A KEGG organism pathway
Organism: Ictalurus furcatus (blue catfish) (Eukaryotes > Animals > Fishes > Siluriformes) (part 2 of 2)
The steps and any description are KEGG's general ones. This genome's genes are matched to them by orthology.

[Reaction sequence 2]
(24) 3-Oxohexanoyl-CoA <=> Butanoyl-CoA + Acetyl-CoA. Acetyl-CoA + Butanoyl-CoA <=> CoA + 3-Oxohexanoyl-CoA (R01177, EC 2.3.1.16, 2.3.1.9). Catalysed by acetyl-CoA C-acetyltransferase: acat2 (128601111), acat1 (128620522); acetyl-CoA acyltransferase 2: acaa2; acetyl-CoA acyltransferase: hadhb; acetyl-CoA acyltransferase 1: acaa1.
(25) Butanoyl-CoA <=> Crotonoyl-CoA. Butanoyl-CoA + FAD <=> FADH2 + Crotonoyl-CoA (R01175, EC 1.3.3.6, 1.3.8.1, 1.3.8.7). Catalysed by acyl-CoA oxidase: acox3, acox1; butyryl-CoA dehydrogenase: acads; acyl-CoA dehydrogenase: acadm; short-chain 2-methylacyl-CoA dehydrogenase: acadsb.
(26) Crotonoyl-CoA <=> (S)-3-Hydroxybutanoyl-CoA. (S)-3-Hydroxybutanoyl-CoA <=> Crotonoyl-CoA + H2O (R03026, EC 4.2.1.17). Catalysed by enoyl-CoA hydratase: echs1; enoyl-CoA hydratase / 3-hydroxyacyl-CoA dehydrogenase / 3,2-trans-enoyl-CoA isomerase: ehhadh; enoyl-CoA hydratase / long-chain 3-hydroxyacyl-CoA dehydrogenase: hadhab, hadhaa.
(27) (S)-3-Hydroxybutanoyl-CoA <=> Acetoacetyl-CoA. (S)-3-Hydroxybutanoyl-CoA + NAD+ <=> Acetoacetyl-CoA + NADH + H+ (R01975, EC 1.1.1.35). Catalysed by 3-hydroxyacyl-CoA dehydrogenase: hadh; enoyl-CoA hydratase / 3-hydroxyacyl-CoA dehydrogenase / 3,2-trans-enoyl-CoA isomerase: ehhadh.
(28) Acetoacetyl-CoA <=> Acetyl-CoA. 2 Acetyl-CoA <=> CoA + Acetoacetyl-CoA (R00238, EC 2.3.1.16, 2.3.1.9). Catalysed by acetyl-CoA C-acetyltransferase: acat2, acat1; acetyl-CoA acyltransferase 2: acaa2; acetyl-CoA acyltransferase: hadhb; acetyl-CoA acyltransferase 1: acaa1.

[Reaction sequence 3]
(1) Acyl-CoA + Acetyl-CoA => 3-Oxoacyl-CoA. Acyl-CoA + Acetyl-CoA <=> CoA + 3-Oxoacyl-CoA (R00391, EC 2.3.1.16). Catalysed by acetyl-CoA acyltransferase 2: acaa2; acetyl-CoA acyltransferase: hadhb.
(2) 3-Oxoacyl-CoA => (3S)-3-Hydroxyacyl-CoA. (3S)-3-Hydroxyacyl-CoA + NAD+ <=> 3-Oxoacyl-CoA + NADH + H+ (R01778, EC 1.1.1.211, 1.1.1.35). Catalysed by 3-hydroxyacyl-CoA dehydrogenase: hadh; enoyl-CoA hydratase / long-chain 3-hydroxyacyl-CoA dehydrogenase: hadhab, hadhaa.
(3) (3S)-3-Hydroxyacyl-CoA => trans-2,3-Dehydroacyl-CoA. (3S)-3-Hydroxyacyl-CoA <=> trans-2,3-Dehydroacyl-CoA + H2O (R02685, EC 4.2.1.17). Catalysed by enoyl-CoA hydratase: echs1; enoyl-CoA hydratase / long-chain 3-hydroxyacyl-CoA dehydrogenase: hadhab, hadhaa.
(4) trans-2,3-Dehydroacyl-CoA => Acyl-CoA. Acyl-CoA + NADP+ <=> trans-2,3-Dehydroacyl-CoA + NADPH + H+ (R07162, EC 1.3.1.38). Catalysed by mitochondrial enoyl-[acyl-carrier protein] reductase / trans-2-enoyl-CoA reductase: mecr.
(5) From the substrate of step 1: Butanoyl-CoA + Acetyl-CoA <=> 3-Oxohexanoyl-CoA. Reaction R01177 (acat2, acat1, acaa2, hadhb, acaa1), as in step 24 of reaction sequence 2.
(6) 3-Oxohexanoyl-CoA <=> (S)-Hydroxyhexanoyl-CoA. Reaction R04748 (hadh, ehhadh, hadhab, hadhaa), as in step 23 of reaction sequence 2.
(7) (S)-Hydroxyhexanoyl-CoA <=> trans-Hex-2-enoyl-CoA. Reaction R04749 (echs1, ehhadh, hadhab, hadhaa), as in step 22 of reaction sequence 2.
(8) trans-Hex-2-enoyl-CoA => Hexanoyl-CoA. trans-Hex-2-enoyl-CoA + NADPH + H+ <=> Hexanoyl-CoA + NADP+ (R06985, EC 1.3.1.38). Catalysed by mitochondrial enoyl-[acyl-carrier protein] reductase / trans-2-enoyl-CoA reductase: mecr.
(9) Hexanoyl-CoA + Acetyl-CoA <=> 3-Oxooctanoyl-CoA. Reaction R04747 (acaa2, hadhb, acaa1), as in step 20 of reaction sequence 2.
(10) 3-Oxooctanoyl-CoA <=> (S)-3-Hydroxyoctanoyl-CoA. Reaction R04745 (hadh, ehhadh, hadhab, hadhaa), as in step 19 of reaction sequence 2.
(11) (S)-3-Hydroxyoctanoyl-CoA <=> trans-Oct-2-enoyl-CoA. Reaction R04746 (echs1, ehhadh, hadhab, hadhaa), as in step 18 of reaction sequence 2.
(12) trans-Oct-2-enoyl-CoA => Octanoyl-CoA. Octanoyl-CoA + NADP+ <=> trans-Oct-2-enoyl-CoA + NADPH + H+ (R03776, EC 1.3.1.38). Catalysed by mitochondrial enoyl-[acyl-carrier protein] reductase / trans-2-enoyl-CoA reductase: mecr.
(13) Octanoyl-CoA + Acetyl-CoA <=> 3-Oxodecanoyl-CoA. Reaction R03778 (acaa2, hadhb, acaa1), as in step 16 of reaction sequence 2.
(14) 3-Oxodecanoyl-CoA <=> (S)-Hydroxydecanoyl-CoA. Reaction R04743 (hadh, ehhadh, hadhab, hadhaa), as in step 15 of reaction sequence 2.
(15) (S)-Hydroxydecanoyl-CoA <=> trans-Dec-2-enoyl-CoA. Reaction R04744 (echs1, ehhadh, hadhab, hadhaa), as in step 14 of reaction sequence 2.
(16) trans-Dec-2-enoyl-CoA => Decanoyl-CoA. Decanoyl-CoA + NADP+ <=> trans-Dec-2-enoyl-CoA + NADPH + H+ (R04753, EC 1.3.1.38). Catalysed by mitochondrial enoyl-[acyl-carrier protein] reductase / trans-2-enoyl-CoA reductase: mecr.
(17) Decanoyl-CoA + Acetyl-CoA <=> 3-Oxododecanoyl-CoA. Reaction R04742 (acaa2, hadhb, acaa1), as in step 12 of reaction sequence 2.
(18) 3-Oxododecanoyl-CoA <=> (S)-3-Hydroxydodecanoyl-CoA. Reaction R04741 (hadh, ehhadh, hadhab, hadhaa), as in step 11 of reaction sequence 2.
(19) (S)-3-Hydroxydodecanoyl-CoA <=> 2-trans-Dodecenoyl-CoA. Reaction R04170 (echs1, ehhadh, hadhab, hadhaa), as in step 10 of reaction sequence 2.
(20) 2-trans-Dodecenoyl-CoA => Lauroyl-CoA. Lauroyl-CoA + NADP+ <=> 2-trans-Dodecenoyl-CoA + NADPH + H+ (R03856, EC 1.3.1.38). Catalysed by mitochondrial enoyl-[acyl-carrier protein] reductase / trans-2-enoyl-CoA reductase: mecr.
(21) Lauroyl-CoA + Acetyl-CoA <=> 3-Oxotetradecanoyl-CoA. Reaction R03858 (acaa2, hadhb, acaa1), as in step 8 of reaction sequence 2.
(22) 3-Oxotetradecanoyl-CoA <=> (S)-3-Hydroxytetradecanoyl-CoA. Reaction R04739 (hadh, ehhadh, hadhab, hadhaa), as in step 7 of reaction sequence 2.
(23) (S)-3-Hydroxytetradecanoyl-CoA <=> trans-Tetradec-2-enoyl-CoA. Reaction R04740 (echs1, ehhadh, hadhab, hadhaa), as in step 6 of reaction sequence 2.
(24) trans-Tetradec-2-enoyl-CoA => Tetradecanoyl-CoA. Tetradecanoyl-CoA + NADP+ <=> trans-Tetradec-2-enoyl-CoA + NADPH + H+ (R03989, EC 1.3.1.38). Catalysed by mitochondrial enoyl-[acyl-carrier protein] reductase / trans-2-enoyl-CoA reductase: mecr.
(25) Tetradecanoyl-CoA + Acetyl-CoA <=> 3-Oxopalmitoyl-CoA. Reaction R03991 (acaa2, hadhb, acaa1), as in step 4 of reaction sequence 2.
(26) 3-Oxopalmitoyl-CoA <=> (S)-3-Hydroxyhexadecanoyl-CoA. Reaction R04737 (hadh, ehhadh, hadhab, hadhaa), as in step 3 of reaction sequence 2.
(27) (S)-3-Hydroxyhexadecanoyl-CoA <=> trans-Hexadec-2-enoyl-CoA. Reaction R04738 (echs1, ehhadh, hadhab, hadhaa), as in step 2 of reaction sequence 2.
(28) trans-Hexadec-2-enoyl-CoA => Palmitoyl-CoA. Palmitoyl-CoA + NADP+ <=> trans-Hexadec-2-enoyl-CoA + NADPH + H+ (R01278, EC 1.3.1.38). Catalysed by mitochondrial enoyl-[acyl-carrier protein] reductase / trans-2-enoyl-CoA reductase: mecr.

[Reaction sequence 4]
(1) (6Z,9Z,12Z,15Z,18Z,21Z)-Tetracosahexaenoyl-CoA => (2E,6Z,9Z,12Z,15Z,18Z,21Z)-Tetracosaheptaenoyl-CoA. (6Z,9Z,12Z,15Z,18Z,21Z)-Tetracosahexaenoyl-CoA + Oxygen <=> (2E,6Z,9Z,12Z,15Z,18Z,21Z)-Tetracosaheptaenoyl-CoA + Hydrogen peroxide (R07934, EC 1.3.3.6). Catalysed by acyl-CoA oxidase: acox3, acox1.
(2) (2E,6Z,9Z,12Z,15Z,18Z,21Z)-Tetracosaheptaenoyl-CoA => (3R,6Z,9Z,12Z,15Z,18Z,21Z)-3-Hydroxytetracosahexaenoyl-CoA. (3R,6Z,9Z,12Z,15Z,18Z,21Z)-3-Hydroxytetracosahexaenoyl-CoA <=> (2E,6Z,9Z,12Z,15Z,18Z,21Z)-Tetracosaheptaenoyl-CoA + H2O (R07935, EC 4.2.1.119). Catalysed by (3R)-3-hydroxyacyl-CoA dehydrogenase / 3a,7a,12a-trihydroxy-5b-cholest-24-enoyl-CoA hydratase / enoyl-CoA hydratase 2: hsd17b4 (128607804).
(3) (3R,6Z,9Z,12Z,15Z,18Z,21Z)-3-Hydroxytetracosahexaenoyl-CoA => (6Z,9Z,12Z,15Z,18Z,21Z)-3-Oxotetracosahexaenoyl-CoA. (3R,6Z,9Z,12Z,15Z,18Z,21Z)-3-Hydroxytetracosahexaenoyl-CoA + NAD+ <=> (6Z,9Z,12Z,15Z,18Z,21Z)-3-Oxotetracosahexaenoyl-CoA + NADH + H+ (R07936, EC 1.1.1.-). Catalysed by (3R)-3-hydroxyacyl-CoA dehydrogenase / 3a,7a,12a-trihydroxy-5b-cholest-24-enoyl-CoA hydratase / enoyl-CoA hydratase 2: hsd17b4.
(4) (6Z,9Z,12Z,15Z,18Z,21Z)-3-Oxotetracosahexaenoyl-CoA => (4Z,7Z,10Z,13Z,16Z,19Z)-Docosahexaenoyl-CoA. (4Z,7Z,10Z,13Z,16Z,19Z)-Docosahexaenoyl-CoA + Acetyl-CoA <=> CoA + (6Z,9Z,12Z,15Z,18Z,21Z)-3-Oxotetracosahexaenoyl-CoA (R07937, EC 2.3.1.16, 2.3.1.176). Catalysed by acetyl-CoA acyltransferase 1: acaa1; sterol carrier protein 2: scp2a (128609741).
(5) New starting compound: (6Z,9Z,12Z,15Z,18Z)-Tetracosapentaenoyl-CoA => (2E,6Z,9Z,12Z,15Z,18Z)-Tetracosahexaenoyl-CoA. (6Z,9Z,12Z,15Z,18Z)-Tetracosapentaenoyl-CoA + Oxygen <=> (2E,6Z,9Z,12Z,15Z,18Z)-Tetracosahexaenoyl-CoA + Hydrogen peroxide (R07950, EC 1.3.3.6). Catalysed by acyl-CoA oxidase: acox3, acox1.
(6) (2E,6Z,9Z,12Z,15Z,18Z)-Tetracosahexaenoyl-CoA => (3R,6Z,9Z,12Z,15Z,18Z)-3-Hydroxytetracosapentaenoyl-CoA. (3R,6Z,9Z,12Z,15Z,18Z)-3-Hydroxytetracosapentaenoyl-CoA <=> (2E,6Z,9Z,12Z,15Z,18Z)-Tetracosahexaenoyl-CoA + H2O (R07951, EC 4.2.1.119). Catalysed by (3R)-3-hydroxyacyl-CoA dehydrogenase / 3a,7a,12a-trihydroxy-5b-cholest-24-enoyl-CoA hydratase / enoyl-CoA hydratase 2: hsd17b4.
(7) (3R,6Z,9Z,12Z,15Z,18Z)-3-Hydroxytetracosapentaenoyl-CoA => (6Z,9Z,12Z,15Z,18Z)-3-Oxotetracosapentaenoyl-CoA. (3R,6Z,9Z,12Z,15Z,18Z)-3-Hydroxytetracosapentaenoyl-CoA + NAD+ <=> (6Z,9Z,12Z,15Z,18Z)-3-Oxotetracosapentaenoyl-CoA + NADH + H+ (R07952, EC 1.1.1.-). Catalysed by (3R)-3-hydroxyacyl-CoA dehydrogenase / 3a,7a,12a-trihydroxy-5b-cholest-24-enoyl-CoA hydratase / enoyl-CoA hydratase 2: hsd17b4.
(8) (6Z,9Z,12Z,15Z,18Z)-3-Oxotetracosapentaenoyl-CoA => (4Z,7Z,10Z,13Z,16Z)-Docosapentaenoyl-CoA. (4Z,7Z,10Z,13Z,16Z)-Docosapentaenoyl-CoA + Acetyl-CoA <=> CoA + (6Z,9Z,12Z,15Z,18Z)-3-Oxotetracosapentaenoyl-CoA (R07953, EC 2.3.1.16, 2.3.1.176). Catalysed by acetyl-CoA acyltransferase 1: acaa1; sterol carrier protein 2: scp2a.

[Reaction sequence 5]
(1) Acetyl-CoA => Malonyl-CoA. ATP + Acetyl-CoA + HCO3- <=> ADP + Orthophosphate + Malonyl-CoA (R00742, EC 6.4.1.2). Catalysed by acetyl-CoA carboxylase / biotin carboxylase 1: acaca (128603343).
(2) Malonyl-CoA => Malonyl-[acyl-carrier protein]. Malonyl-CoA + Acyl-carrier protein <=> CoA + Malonyl-[acyl-carrier protein] (R01626, EC 2.3.1.39, 2.3.1.85). Catalysed by [acyl-carrier-protein] S-malonyltransferase: mcat (128623570); fatty acid synthase, animal type: fasn.
(3) From the substrate of step 1: Acetyl-CoA => Acetyl-[acyl-carrier protein]. Acetyl-CoA + Acyl-carrier protein <=> CoA + Acetyl-[acyl-carrier protein] (R01624, EC 2.3.1.85). Catalysed by fatty acid synthase, animal type: fasn.
(4) Acetyl-[acyl-carrier protein] + Malonyl-[acyl-carrier protein] => Acetoacetyl-[acp]. Reaction R04355 (fasn, oxsm), as in step 1 of reaction sequence 1.

[Further reactions]
  Hexadecanoic acid => Palmitoyl-CoA. ATP + Hexadecanoic acid + CoA <=> AMP + Palmitoyl-CoA + Diphosphate (R01280, EC 6.2.1.3). Catalysed by long-chain-fatty-acid---CoA ligase: acsl4b (128603739), acsl1a (128604107), acsl2 (128607436), acsl4a (128611415), acsl5 (128617225), acsl1b (128618696), acsl6 (128622405), acsl3b (128624162); long-chain-fatty-acid---CoA ligase: 128598938, acsbg2 (128608221), acsbg1 (128618173).
  Hexadecanoyl-[acp] => Hexadecanoic acid. Hexadecanoyl-[acp] + H2O <=> Acyl-carrier protein + Hexadecanoic acid (R01706, EC 2.3.1.85). Catalysed by fatty acid synthase, animal type: fasn.
  Hexadecanoyl-[acp] => 3-Oxostearoyl-[acp]. Hexadecanoyl-[acp] + Malonyl-[acyl-carrier protein] <=> 3-Oxostearoyl-[acp] + Acyl-carrier protein + CO2 (R07762, EC 2.3.1.179, 2.3.1.199). Catalysed by 3-oxoacyl-[acyl-carrier-protein] synthase II: oxsm; elongation of very long chain fatty acids protein 6: elovl6 (128612083), 128616801.
  Palmitoyl-CoA => Hexadecanoic acid. Palmitoyl-CoA + H2O <=> CoA + Hexadecanoic acid (R01274, EC 3.1.2.22). Catalysed by palmitoyl-protein thioesterase: ppt1 (128600531), ppt2b (128617919), ppt2a.2 (128621487).
  Palmitoyl-CoA => 3-Oxostearoyl-CoA. Malonyl-CoA + Palmitoyl-CoA <=> 3-Oxostearoyl-CoA + CoA + CO2 (R07758, EC 2.3.1.199). Catalysed by elongation of very long chain fatty acids protein 6: elovl6, 128616801.
  3-Oxostearoyl-CoA => 3-Hydroxyoctadecanoyl-CoA. 3-Oxostearoyl-CoA + NADPH + H+ <=> 3-Hydroxyoctadecanoyl-CoA + NADP+ (R07759, EC 1.1.1.330). Catalysed by 17beta-estradiol 17-dehydrogenase / very-long-chain 3-oxoacyl-CoA reductase: hsd17b12b (128602861), hsd20b2 (128603441), hsd17b12a (128617853).
  3-Hydroxyoctadecanoyl-CoA => (2E)-Octadecenoyl-CoA. 3-Hydroxyoctadecanoyl-CoA <=> (2E)-Octadecenoyl-CoA + H2O (R07760, EC 4.2.1.134). Catalysed by very-long-chain (3R)-3-hydroxyacyl-CoA dehydratase: hacd3 (128606694), hacd2 (128608655), hacd1 (128609635), hacd4 (128609939), 128613805.
  (2E)-Octadecenoyl-CoA => Stearoyl-CoA. (2E)-Octadecenoyl-CoA + NADPH + H+ <=> Stearoyl-CoA + NADP+ (R07761, EC 1.3.1.93). Catalysed by very-long-chain enoyl-CoA reductase: tecra (128600202), tecrb (128601895), tecrl2a (128607964).
  Links Stearoyl-CoA and Oleoyl-CoA. Stearoyl-CoA + 2 Ferrocytochrome b5 + Oxygen + 2 H+ <=> Oleoyl-CoA + 2 Ferricytochrome b5 + 2 H2O (R02222, EC 1.14.19.1). Catalysed by stearoyl-CoA desaturase (Delta-9 desaturase): scdb (128605658), 128617365, 128620798.
  Linoleoyl-CoA => gamma-Linolenoyl-CoA. Linoleoyl-CoA + 2 Ferrocytochrome b5 + Oxygen + 2 H+ <=> gamma-Linolenoyl-CoA + 2 Ferricytochrome b5 + 2 H2O (R03814, EC 1.14.19.3). Catalysed by acyl-CoA 6-desaturase (Delta-6 desaturase): 128617945, 128618346.
  (9Z,12Z,15Z)-Octadecatrienoyl-CoA => (6Z,9Z,12Z,15Z)-Octadecatetraenoyl-CoA. (9Z,12Z,15Z)-Octadecatrienoyl-CoA + 2 Ferrocytochrome b5 + Oxygen + 2 H+ <=> (6Z,9Z,12Z,15Z)-Octadecatetraenoyl-CoA + 2 Ferricytochrome b5 + 2 H2O (R07933, EC 1.14.19.3). Catalysed by acyl-CoA 6-desaturase (Delta-6 desaturase): 128617945, 128618346.
  Oleoyl-CoA => (6Z,9Z)-Octadecadienoyl-CoA. Oleoyl-CoA + 2 Ferrocytochrome b5 + Oxygen + 2 H+ <=> (6Z,9Z)-Octadecadienoyl-CoA + 2 Ferricytochrome b5 + 2 H2O (R12167, EC 1.14.19.3). Catalysed by acyl-CoA 6-desaturase (Delta-6 desaturase): 128617945, 128618346.
  L-Palmitoylcarnitine => Palmitoyl-CoA. Palmitoyl-CoA + L-Carnitine <=> CoA + L-Palmitoylcarnitine (R01923, EC 2.3.1.21). Catalysed by carnitine O-palmitoyltransferase 1, liver isoform: cpt1aa (128602749), 128604112, cpt1a2b (128604388), cpt1b (128606947), cpt1ab (128618082); carnitine O-palmitoyltransferase 2: cpt2 (128607953).
  (9Z,12Z,15Z,18Z,21Z)-Tetracosapentaenoyl-CoA => (6Z,9Z,12Z,15Z,18Z,21Z)-Tetracosahexaenoyl-CoA. (9Z,12Z,15Z,18Z,21Z)-Tetracosapentaenoyl-CoA + 2 Ferrocytochrome b5 + Oxygen + 2 H+ <=> (6Z,9Z,12Z,15Z,18Z,21Z)-Tetracosahexaenoyl-CoA + 2 Ferricytochrome b5 + 2 H2O (R11110, EC 1.14.19.3). Catalysed by acyl-CoA 6-desaturase (Delta-6 desaturase): 128617945, 128618346.
  (9Z,12Z,15Z,18Z)-Tetracosatetraenoyl-CoA => (6Z,9Z,12Z,15Z,18Z)-Tetracosapentaenoyl-CoA. (9Z,12Z,15Z,18Z)-Tetracosatetraenoyl-CoA + 2 Ferrocytochrome b5 + Oxygen + 2 H+ <=> (6Z,9Z,12Z,15Z,18Z)-Tetracosapentaenoyl-CoA + 2 Ferricytochrome b5 + 2 H2O (R11111, EC 1.14.19.3). Catalysed by acyl-CoA 6-desaturase (Delta-6 desaturase): 128617945, 128618346.
  Icosenoyl-CoA => (8Z,11Z)-Icosadienoyl-CoA. Icosenoyl-CoA + 2 Ferrocytochrome b5 + Oxygen + 2 H+ <=> (8Z,11Z)-Icosadienoyl-CoA + 2 Ferricytochrome b5 + 2 H2O (R12168, EC 1.14.19.3). Catalysed by acyl-CoA 6-desaturase (Delta-6 desaturase): 128617945, 128618346.
  (11Z,14Z,17Z)-Icosatrienoyl-CoA => (8Z,11Z,14Z,17Z)-Icosatetraenoyl-CoA. (11Z,14Z,17Z)-Icosatrienoyl-CoA + 2 Ferrocytochrome b5 + Oxygen + 2 H+ <=> (8Z,11Z,14Z,17Z)-Icosatetraenoyl-CoA + 2 Ferricytochrome b5 + 2 H2O (R12170, EC 1.14.19.3). Catalysed by acyl-CoA 6-desaturase (Delta-6 desaturase): 128617945, 128618346.
  (11Z,14Z)-Icosadienoyl-CoA => 8,11,14-Eicosatrienoyl-CoA. (11Z,14Z)-Icosadienoyl-CoA + 2 Ferrocytochrome b5 + Oxygen + 2 H+ <=> 8,11,14-Eicosatrienoyl-CoA + 2 Ferricytochrome b5 + 2 H2O (R12171, EC 1.14.19.3). Catalysed by acyl-CoA 6-desaturase (Delta-6 desaturase): 128617945, 128618346.
  Malonate => Malonyl-CoA. ATP + Malonate + CoA <=> AMP + Diphosphate + Malonyl-CoA (R12300, EC 6.2.1.76, 6.2.1.-). Catalysed by malonyl-CoA/methylmalonyl-CoA synthetase: acsf3 (128602802).

[Other genes on the map]
  elovl2 (128599427): elongation of very long chain fatty acids protein 2 isoform X1 [K10205; EC 2.3.1.199]
  elovl5 (128605299): elongation of very long chain fatty acids protein 5 [K10244; EC 2.3.1.199]
  elovl1b (128613458): elongation of very long chain fatty acids protein 1b [K10247; EC 2.3.1.199]
  elovl1a (128624035): elongation of very long chain fatty acids protein 1a [K10247; EC 2.3.1.199]
  elovl4a (128613173): elongation of very long chain fatty acids protein 4a isoform X1 [K10249; EC 2.3.1.199]
  elovl4b (128619749): elongation of very long chain fatty acids protein 4b isoform X1 [K10249; EC 2.3.1.199]
  elovl7a (128608087): elongation of very long chain fatty acids protein 7a [K10250; EC 2.3.1.199]
  128620373: elongation of very long chain fatty acids protein 7-like [K10250; EC 2.3.1.199]

This pathway is Fatty acid metabolism - Ictalurus furcatus (blue catfish).
KEGG pathway ifu01212

[Modules complete in this genome]
  beta-Oxidation, acyl-CoA synthesis (M00086)
  Fatty acid elongation in endoplasmic reticulum (M00415)
  Fatty acid biosynthesis, initiation (M00082)
  Fatty acid biosynthesis, elongation (M00083)
  Fatty acid elongation in mitochondria (M00085)
  beta-Oxidation (M00087)
  beta-Oxidation, peroxisome, VLCFA (M00861)
